196620.5 (emmamglass/PATHGENN): Purine metabolism
Organism: Staphylococcus aureus subsp. aureus MW2
80 reactions and 74 genes.
The model file names no subsystems; reactions are grouped by the subsystem or pathway that their identifiers have in BiGG, VMH, KEGG or MetaCyc, so a group may be only a fragment of its pathway.
Identifiers like sau:SA0864 are KEGG genes, often of other species, which seem to stand in for this genome's matching genes.

1. Gtp Diphosphokinase, EC 2.7.6.5
   ATP + GTP <-> AMP + 2 H+ + Guanosine 5'-triphosphate,3'-diphosphate  (cytosol)
   Genes: sau:SA0864 or sau:SA1460 or sau:SA2297

2. Guanosine-5'-Triphosphate,3'-Diphosphate Pyrophosphatase, EC 3.6.1.11, 3.6.1.40
   H2O + Guanosine 5'-triphosphate,3'-diphosphate -> Phosphate + H+ + Guanosine 3',5'-bis(diphosphate)  (cytosol)
   Genes: tav:G4V39_10830

3. Guanosine-3',5'-bis(diphosphate) 3'-pyrophosphohydrolase, EC 3.1.7.2
   Guanosine 3',5'-bis(diphosphate) + H2O -> PPi + GDP  (cytosol)
   Genes: sau:SA1460

4. Adenylate Cyclase, Nucleus, EC 4.6.1.1
   ATP -> cAMP + PPi + H+  (cytosol)
   Genes: ter:Tery_3412 or aba:Acid345_2395 or arp:NIES39_E02730 or apm:HIMB5_00008340 or lfs:HFV01_24045 or len:LEP3755_10520 or bof:FQV39_14725

5. Adenosine 3',5'-Phosphate 5'-Nucleotidohydrolase, Nucleus, EC 3.1.4.17, 3.1.4.53
   H2O + cAMP -> AMP + H+  (cytosol)
   Genes: pfk:PFAS1_08670 or ccoh:SAMEA4530647_0482

6. Guanylate Cyclase, Nucleus, EC 4.6.1.1, 4.6.1.2
   GTP -> cGMP + PPi + H+  (cytosol)
   Genes: ter:Tery_3412 or aba:Acid345_2395 or arp:NIES39_E02730 or apm:HIMB5_00008340 or lfs:HFV01_24045 or len:LEP3755_10520 or bof:FQV39_14725

7. Adp-Ribose Pyrophosphatase, EC 3.6.1.-, 3.6.1.13, 3.6.1.21
   ADPribose + H2O -> ribose-5-phosphate + AMP + 2 H+  (cytosol)
   Genes: sam:MW1453 or ans:ArsFIN_06650

8. Phosphoribosylaminoimidazole-Succinocarboxamide Synthetase, EC 6.3.2.6
   L-Aspartate + 5'-Phosphoribosyl-4-carboxy-5-aminoimidazole + ATP -> SAICAR + ADP + Phosphate + 2 H+  (cytosol)
   Genes: sau:SA0918

9. 6-N-(1,2-Dicarboxyethyl)Amp Amp-Lyase, EC 4.3.2.2
   SAICAR <-> Fumarate + AICAR  (cytosol)
   Genes: sau:SA1724

10. 6-N-(1,2-dicarboxyethyl)AMP AMP-lyase, EC 4.3.2.2
   Adenylosuccinate <-> AMP + Fumarate  (cytosol)
   Genes: sau:SA1724

11. 10-Formyltetrahydrofolate:5'-phosphoribosyl-5-amino-4-, EC 2.1.2.3
   10-Formyltetrahydrofolate + AICAR <-> FAICAR + Tetrahydrofolate  (cytosol)
   Genes: sam:MW0956

12. Phosphoribosylglycinamide Formyltransferase, EC 2.1.2.2
   10-Formyltetrahydrofolate + GAR <-> H+ + Tetrahydrofolate + N-Formyl-GAR  (cytosol)
   Genes: sam:MW0955

13. Phosphoribosylformylglycinamidine Synthase, EC 6.3.5.3
   N-Formyl-GAR + H2O + ATP + L-Glutamine -> 5'-Phosphoribosylformylglycinamidine + ADP + Phosphate + L-Glutamate + H+  (cytosol)
   Genes: taci:TDSAC_1210 or tnr:Thena_1233

14. Phosphoribosylformylglycinamidine Cyclo-Ligase, EC 6.3.3.1
   ATP + 5'-Phosphoribosylformylglycinamidine <-> ADP + Phosphate + H+ + AIR  (cytosol)
   Genes: sam:MW0954

15. 5-Amino-1-(5-Phospho-D-Ribosyl)Imidazole:Carbon-Dioxide Ligase (Adp-Forming), EC 6.3.4.18
   AIR + ATP + H2CO3 -> 5-phosphoribosyl-5-carboxyaminoimidazole + ADP + Phosphate + 2 H+  (cytosol)
   Genes: sam:MW0948

16. IMP 1,2-hydrolase (decyclizing), EC 2.1.2.3, 3.5.4.10
   FAICAR -> H2O + IMP  (cytosol)
   Genes: sam:MW0956

17. 5'-AMP nucleotidase, EC 3.1.3.5, 3.1.3.99
   H2O + IMP <-> Phosphate + Inosine  (cytosol)
   Genes: smus:C7J88_06165 or chry:CEY12_02505 or sdp:NCTC12225_02140

18. Inosinase, EC 3.2.2.1, 3.2.2.2
   H2O + Inosine <-> HYXN + beta-D-Ribofuranose  (cytosol)
   Genes: sau:SA2078 or sje:AAV35_000745

19. Hypoxanthine Phosphoribosyltransferase, EC 2.4.2.8
   HYXN + PRPP -> IMP + PPi + H+  (cytosol)
   Genes: sau:SA0468

20. IMP dehydrogenase, EC 1.1.1.205
   H2O + NAD + IMP <-> NADH + H+ + XMP  (cytosol)
   Genes: bzg:C4H11_10405 or sam:MW0366

21. Gmp Synthetase, EC 6.3.4.1, 6.3.5.2
   XMP + ATP + NH3 -> GMP + PPi + AMP + 3 H+  (cytosol)
   Genes: sam:MW0367 or lsz:JCM16776_0247

22. 5'-AMP nucleotidase, EC 3.1.3.5
   H2O + GMP <-> Phosphate + Guanosine  (cytosol)
   Genes: smus:C7J88_06165 or chry:CEY12_02505 or sdp:NCTC12225_02140

23. Guanosine ribohydrolase, EC 3.2.2.1
   H2O + Guanosine <-> Guanine + beta-D-Ribofuranose  (cytosol)
   Genes: sau:SA2078 or sje:AAV35_000745

24. Diphosphate 5-Phospho-Alpha-D-Ribosyltransferase, EC 2.4.2.22, 2.4.2.7, 2.4.2.8
   Guanine + PRPP -> PPi + H+ + GMP  (cytosol)
   Genes: sau:SA0468 or syf:Synpcc7942_2454 or esg:EsVE80_15250 or sau:SA0373 or sau:SA1461

25. Inosine-5'-Phosphate:Nadp+ Oxidoreductase (Aminating), EC 1.6.6.8, 1.7.1.7
   NADPH + 2 H+ + GMP -> NADP + NH3 + IMP  (cytosol)
   Genes: sau:SA1172

26. ADENYLOSUCCINATE-SYNTHASE-RXN, EC 6.3.4.4
   GTP + L-Aspartate + IMP -> Phosphate + GDP + 2 H+ + Adenylosuccinate  (cytosol)
   Genes: sam:MW0017

27. Guanylate Kinase, EC 2.7.4.8
   ATP + H+ + GMP <-> ADP + GDP  (cytosol)
   Genes: sam:MW1092

28. Deoxyguanosine:orthophosphate ribosyltransferase, EC 2.4.2.1, 2.4.2.4
   deoxyribose-1-phosphate + Guanine -> Deoxyguanosine + Phosphate  (cytosol)
   Genes: sam:MW0110 or sau:SA1940

29. ATP:deoxyguanosine 5'-phosphotransferase, EC 2.7.1.113
   ATP + Deoxyguanosine <-> ADP + H+ + dGMP  (cytosol)
   Genes: sam:MW0512

30. 2'-Deoxyguanosine 5'-monophosphate phosphohydrolase, EC 3.1.3.5
   H2O + dGMP -> Phosphate + Deoxyguanosine  (cytosol)
   Genes: smus:C7J88_06165 or chry:CEY12_02505 or sdp:NCTC12225_02140 or msq:BKP64_14525

31. Dgmp Phosphotransferase, EC 2.7.4.12, 2.7.4.8
   ATP + H+ + dGMP <-> ADP + dGDP  (cytosol)
   Genes: sam:MW1092

32. dATP:pyruvate O2-phosphotransferase, EC 2.7.1.40
   dGDP + Phosphoenolpyruvate + H+ <-> dGTP + Pyruvate  (cytosol)
   Genes: sau:SA1520

33. GTP:pyruvate 2-O-phosphotransferase, EC 2.7.1.40
   GDP + Phosphoenolpyruvate + H+ <-> Pyruvate + GTP  (cytosol)
   Genes: sau:SA1520

34. dATP:pyruvate 2-O-phosphotransferase, EC 2.7.1.40
   dADP + Phosphoenolpyruvate + H+ <-> dATP + Pyruvate  (cytosol)
   Genes: sau:SA1520

35. Dadp Phosphotransferase, EC 2.7.4.6
   ATP + dADP <-> ADP + dATP  (cytosol)
   Genes: sam:MW1358

36. 2'-Deoxyguanosine 5'-triphosphate diphosphohydrolase, EC 3.6.1.-, 3.6.1.19
   H2O + dGTP -> dGMP + PPi + 2 H+  (cytosol)
   Genes: sala:ESZ53_13140 or sam:MW1034

37. Dgdp Phosphotransferase, EC 2.7.4.6
   ATP + dGDP <-> ADP + dGTP  (cytosol)
   Genes: sam:MW1358

38. 2'-Deoxyguanosine 5'-diphosphate:oxidized-thioredoxin, EC 1.17.4.1
   GDP + trdrd <-> H2O + dGDP + trdox  (cytosol)
   Genes: sau:SA0687 or pzi:CWO85_01355 or sam:MW0693

39. 2'-Deoxyadenosine 5'-diphosphate:oxidized-thioredoxin, EC 1.17.4.1
   ADP + trdrd <-> H2O + dADP + trdox  (cytosol)
   Genes: sau:SA0687 or pzi:CWO85_01355 or sam:MW0693

40. Atp:Damp Phosphotransferase, EC 2.7.4.11, 2.7.4.3
   ATP + H+ + dAMP <-> ADP + dADP  (cytosol)
   Genes: sau:SA2027

41. Purine Nucleoside Phosphorylase, EC 2.4.2.1, 2.4.2.15
   Guanine + Ribose 1-phosphate -> Guanosine + Phosphate  (cytosol)
   Genes: sam:MW0110 or sau:SA1940

42. N-Ribosyladenine Ribohydrolase, EC 3.2.2.1, 3.2.2.7
   H2O + Adenosine <-> Adenine + beta-D-Ribofuranose  (cytosol)
   Genes: sau:SA2078 or sje:AAV35_000745

43. ADENPRIBOSYLTRAN-RXN, EC 2.4.2.7, 2.4.2.8
   Adenine + PRPP -> PPi + AMP + H+  (cytosol)
   Genes: sau:SA0468 or syf:Synpcc7942_2454 or sau:SA1461

44. Purine Nucleoside Phosphorylase, EC 2.4.2.1
   Adenosine + Phosphate <-> Adenine + Ribose 1-phosphate  (cytosol)
   Genes: sam:MW0110 or sau:SA1940

45. Deoxyadenosine:orthophosphate ribosyltransferase, EC 2.4.2.1
   Adenine + deoxyribose-1-phosphate -> Deoxyadenosine + Phosphate  (cytosol)
   Genes: sam:MW0110 or sau:SA1940

46. ATP:deoxyadenosine 5'-phosphotransferase, EC 2.7.1.76
   ATP + Deoxyadenosine <-> ADP + H+ + dAMP  (cytosol)
   Genes: sau:SA0514

47. 2'-Deoxyadenosine 5'-monophosphate phosphohydrolase, EC 3.1.3.5
   dAMP + H2O -> Phosphate + Deoxyadenosine  (cytosol)
   Genes: smus:C7J88_06165 or chry:CEY12_02505 or sdp:NCTC12225_02140 or msq:BKP64_14525

48. Inosine:Phosphate Alpha-D-Ribosyltransferase, EC 2.4.2.1, 2.4.2.15
   HYXN + Ribose 1-phosphate -> Inosine + Phosphate  (cytosol)
   Genes: sam:MW0110 or sau:SA1940

49. Xanthosine:Orthophosphate Ribosyltransferase, EC 2.4.2.-, 2.4.2.1
   XAN + Ribose 1-phosphate -> Xanthosine + Phosphate  (cytosol)
   Genes: sam:MW0110 or sau:SA1940

50. RXN0-363, EC 3.2.2.1, 3.2.2.8
   H2O + Xanthosine <-> D-Ribose + XAN  (cytosol)
   Genes: sau:SA2078 or sje:AAV35_000745

51. Xmp:Pyrophosphate Phosphoribosyltransferase, EC 2.4.2.22, 2.4.2.8
   XAN + PRPP -> PPi + H+ + XMP  (cytosol)
   Genes: sau:SA0468 or esg:EsVE80_15250 or sau:SA0373

52. GMP synthase, EC 6.3.5.2
   H2O + ATP + L-Glutamine + XMP -> PPi + AMP + L-Glutamate + 3 H+ + GMP  (cytosol)
   Genes: sam:MW0367 or lsz:JCM16776_0247

53. Xanthosine 5'-Phosphate Phosphohydrolase, EC 3.1.3.5
   H2O + XMP -> Phosphate + Xanthosine  (cytosol)
   Genes: smus:C7J88_06165 or chry:CEY12_02505 or sdp:NCTC12225_02140

54. Deoxyinosine:orthophosphate ribosyltransferase, EC 2.4.2.1, 2.4.2.4
   HYXN + deoxyribose-1-phosphate -> Deoxyinosine + Phosphate  (cytosol)
   Genes: sam:MW0110 or sau:SA1940

55. 3.6.4.9-RXN, EC 3.6.1.15, 3.6.1.3, 3.6.1.5
   H2O + ATP -> ADP + Phosphate + H+  (cytosol)
   Genes: gsa:FOC50_02905 or aaxa:NCTC10138_00241 or sam:MW2478 or mmh:Mmah_1006 or abra:BN85309200

56. Sulfate Adenylyltransferase, EC 2.7.7.4
   PPi + APS -> ATP + Sulfate  (cytosol)
   Genes: pcay:FRD00_13355 or bju:BJ6T_83700 or aoz:HUE56_19560 or aeh:Mlg_1260 or pmob:HG718_01310 or gur:Gura_3828

57. Adenylylsulfate Kinase, EC 2.7.1.25
   ATP + APS <-> ADP + 3-phosphoadenylylsulfate + H+  (cytosol)
   Genes: pcay:FRD00_13355 or bju:BJ6T_83700 or aoz:HUE56_19560 or pmob:HG718_01310 or gur:Gura_3828

58. Glutamine Ribosylpyrophosphate 5-Phosphate Amidotransferase, EC 2.4.2.14
   H2O + L-Glutamine + PRPP -> 5-Phosphoribosylamine + PPi + L-Glutamate + H+  (cytosol)
   Genes: sam:MW0953

59. Phosphoribosylglycinamide Synthetase, EC 6.3.4.13
   ATP + Glycine + 5-Phosphoribosylamine -> GAR + ADP + Phosphate + H+  (cytosol)
   Genes: sam:MW0957

60. ATP:carbamate phosphotransferase, EC 2.7.2.2
   ADP + 2 H+ + Carbamoylphosphate -> ATP + CO2 + NH3  (cytosol)
   Genes: sad:SAAV_2701 or sah:SaurJH1_1253

61. XTP pyrophosphohydrolase, EC 3.6.1.-, 3.6.1.19, 3.6.1.66
   XTP + H2O -> PPi + 2 H+ + XMP  (cytosol)
   Genes: sala:ESZ53_13140 or sam:MW1034

62. GTP diphosphohydrolase (diphosphate-forming), EC 3.6.1.19, 3.6.1.8
   H2O + GTP -> PPi + 2 H+ + GMP  (cytosol)
   Genes: sala:ESZ53_13140 or sam:MW1034

63. 2',3'-Cyclic GMP 3'-nucleotidohydrolase, EC 3.1.4.16
   2',3'-Cyclic GMP + H2O <-> Gp + H+  (cytosol)
   Genes: smus:C7J88_06165 or skl:C7J89_10895 or sah:SaurJH1_0136

64. 3'-nucleotidase (GMP), EC 3.1.3.6
   H2O + Gp -> Phosphate + Guanosine  (cytosol)
   Genes: smus:C7J88_06165 or skl:C7J89_10895 or sah:SaurJH1_0136

65. 2',3'-Cyclic AMP 3'-nucleotidohydrolase, EC 3.1.4.16
   2',3'-Cyclic AMP + H2O <-> 3'-AMP + H+  (cytosol)
   Genes: smus:C7J88_06165 or skl:C7J89_10895 or sah:SaurJH1_0136

66. 3'-Adenosine monophosphate phosphohydrolase, EC 3.1.3.6
   H2O + 3'-AMP -> Phosphate + Adenosine  (cytosol)
   Genes: smus:C7J88_06165 or skl:C7J89_10895 or sah:SaurJH1_0136

67. ADENOSINE-KINASE-RXN, EC 2.7.1.20, 2.7.1.74
   ATP + Adenosine -> ADP + AMP + H+  (cytosol)
   Genes: sau:SA0514

68. 5'-Nucleotidase, EC 3.1.3.5
   H2O + AMP -> Phosphate + Adenosine  (cytosol)
   Genes: smus:C7J88_06165 or chry:CEY12_02505 or sdp:NCTC12225_02140

69. ATP:IDP phosphotransferase, EC 2.7.4.6
   ATP + IDP <-> ADP + ITP  (cytosol)
   Genes: sam:MW1358

70. Inosine 5'-triphosphate pyrophosphohydrolase, EC 3.6.1.-, 3.6.1.19, 3.6.1.8
   H2O + ITP -> PPi + 2 H+ + IMP  (cytosol)
   Genes: sala:ESZ53_13140 or sam:MW1034

71. ATP:ADP phosphatransferase
   ->
   Genes: sam:MW1358 Closed in the default model.

72. Gdp Phosphotransferase, EC 2.7.4.6
   ATP + GDP <-> ADP + GTP  (cytosol)
   Genes: sam:MW1358

73. Atp:Didp Phosphotransferase, EC 2.7.4.6
   dIDP + ATP <-> dITP + ADP  (cytosol)
   Genes: sam:MW1358

74. 2'-Deoxyinosine-5'-triphosphate pyrophosphohydrolase, EC 3.6.1.-, 3.6.1.19
   dITP + H2O -> dIMP + PPi + 2 H+  (cytosol)
   Genes: sala:ESZ53_13140 or sam:MW1034

75. Adenylokinase, EC 2.7.4.3
   ATP + AMP + H+ <-> 2 ADP  (cytosol)
   Genes: sau:SA2027

76. 1-(5'-Phosphoribosyl)-5-Amino-4-Imidazolecarboxamide:Pyrophosphate Phosphoribosyltransferase, EC 2.4.2.7
   5-Amino-4-imidazolecarboxyamide + PRPP -> AICAR + PPi + H+  (cytosol)
   Genes: syf:Synpcc7942_2454 or sau:SA1461

77. 5-carboxyamino-1-(5-phospho-D-ribosyl)imidazole carboxymutase, EC 5.4.99.18
   5'-Phosphoribosyl-4-carboxy-5-aminoimidazole -> H+ + 5-phosphoribosyl-5-carboxyaminoimidazole  (cytosol)
   Genes: sau:SA0916

78. Urate,Nadh:Oxygen Oxidoreductase (5-Hydroxyisourate Forming), EC 1.14.13.113
   Urate + NADH + O2 + H+ -> 5-Hydroxyisourate + H2O + NAD  (cytosol)
   Genes: rst:ATY39_11355 or kgy:EHF36_08190

79. APS:ATP adenylyltransferase, EC 2.7.7.53
   ATP + APS -> AppppA + Sulfate + H+  (cytosol)
   Genes: mmal:CKJ54_13250

80. ADP:ATP adenylyltransferase, EC 2.7.7.53
   ATP + ADP -> Phosphate + H+ + AppppA  (cytosol)
   Genes: mmal:CKJ54_13250